AGORA2 Enterococcus faecium TX1330: Pentose and glucuronate interconversions
Organism: Enterococcus faecium TX1330
12 reactions and 11 genes.

reaction | equation | compartment | EC | gene rule | PMID
L-arabinitol:NADP oxidoreductase | L-arabinitol + NADP+ <-> L-arabinose + H+ + NADPH | cytosol | 1.1.1.21 | 525279.3.peg.918 | -
L-arabinose isomerase | L-arabinose <-> L-Ribulose | cytosol | 5.3.1.4 | 525279.3.peg.2063 | -
altronate hydrolase | D-Altronate -> 2-Dehydro-3-deoxy-D-gluconate + H2O | cytosol | 4.2.1.7 | 525279.3.peg.2540 | -
2-dehydro-3-deoxygluconokinase | 2-Dehydro-3-deoxy-D-gluconate + ATP -> 2-Dehydro-3-deoxy-D-gluconate 6-phosphate + ADP + H+ | cytosol | 2.7.1.178, 2.7.1.45 | 525279.3.peg.1245 | -
glucuronate isomerase (D-glucuronate) | D-glucuronate <-> D-Fructuronate | cytosol | 5.3.1.12 | 525279.3.peg.2539 | -
Mannonate oxidoreductase | D-Mannonate + NAD+ <-> D-Fructuronate + H+ + NADH | cytosol | 1.1.1.57 | 525279.3.peg.235 | -
glucuronate isomerase (D-galacturonate) | D-Galacturonate <-> D-Tagaturonate | cytosol | 5.3.1.12 | 525279.3.peg.2539 | -
tagaturonate reductase | D-Altronate + NAD+ <-> H+ + NADH + D-Tagaturonate | cytosol | 1.1.1.58 | 525279.3.peg.2541 | -
D-mannonate hydrolyase | D-Mannonate -> 2-Dehydro-3-deoxy-D-gluconate + H2O | cytosol | 4.2.1.8 | 525279.3.peg.234 | -
L-ribulose-5-phosphate 3-epimerase | L-Ribulose 5-phosphate <-> L-Xylulose 5-phosphate | cytosol | 5.1.3.22, 5.-.-.- | 525279.3.2106_38.peg | -
L-ribulose-phosphate 4-epimerase | L-Ribulose 5-phosphate <-> D-xylulose 5-phosphate(2-) | cytosol | 5.1.3.4 | 525279.3.peg.2064 | -
Rhamnulokinase | ATP + L-xylulose <-> ADP + H+ + L-Xylulose 1-phosphate | cytosol | 2.7.1.5 | 525279.3.peg.1238 | -